AGORA2 Haemophilus influenzae PittGG: Biotin metabolism
Organism: Haemophilus influenzae PittGG
5 reactions and 8 genes.
Reactions are grouped by the subsystem they have in other AGORA2 strains.

reaction | equation | compartment | EC | gene rule | PMID
AOXSr: 8-amino-7-oxononanoate synthase | L-alanine + proton + Pimeloyl-CoA ⇌ 8-Amino-7-oxononanoate + Carbon dioxide + Coenzyme A | cytoplasm | 2.3.1.47 | Haemophilus_influenzae_PittGG__.RAST.CDS.39 | -
AMAOTr: adenosylmethionine-8-amino-7-oxononanoate transaminase | 8-Amino-7-oxononanoate + S-Adenosyl-L-methionine ⇌ S-Adenosyl-4-methylthio-2-oxobutanoate + 7,8-Diaminononanoate | cytoplasm | 2.6.1.62 | Haemophilus_influenzae_PittGG__.RAST.CDS.38 | -
DBTS: dethiobiotin synthase | ATP + Carbon dioxide + 7,8-Diaminononanoate → ADP + Dethiobiotin + 3 proton + hydrogenphosphate | cytoplasm | 6.3.3.3 | Haemophilus_influenzae_PittGG__.RAST.CDS.219 or Haemophilus_influenzae_PittGG__.RAST.CDS.42 | -
BTS4: Biotin synthase | S-Adenosyl-L-methionine + Dethiobiotin + Sulfur → Biotin + 5-Deoxyadenosine + proton + L-methionine | cytoplasm | 2.8.1.6 | Haemophilus_influenzae_PittGG__.RAST.CDS.1752 | -
BTNCLi: biotin-carboxyl-carrier-protein:carbon-dioxide ligase (ADP-forming) | Holocarboxylase (biotin covalent bound to Lys residue of apoC) + ATP + Bicarbonate → ADP + Carboxybiotin-carboxyl-carrier protein + proton + hydrogenphosphate | cytoplasm | - | unknown gene and Haemophilus_influenzae_PittGG__.RAST.CDS.1695 and Haemophilus_influenzae_PittGG__.RAST.CDS.1696 and Haemophilus_influenzae_PittGG__.RAST.CDS.744 | -